One subsystem of Bacillus_subtilis_subsp._subtilis_str._168_SEED_model (yw595/SEED), a genome-scale metabolic model of Bacillus subtilis subsp. subtilis str. 168: 9 reactions and 10 genes.

- H2O + ADPribose → AMP + ribose-5-phosphate in the cytosol. ADPribose ribophosphohydrolase (EC 3.6.1.13), encoded by peg.2366.
- H2O + Nicotinamide → NH3 + Niacin in the cytosol. Nicotinamide amidohydrolase (EC 3.5.1.19, 3.5.1.4), encoded by (peg.17) or (peg.3179).
- PPi + Nicotinate ribonucleotide ⇌ H+ + PRPP + Niacin in the cytosol. Nicotinate D-ribonucleotide:pyrophosphate phosphoribosyltransferase (EC 2.4.2.11), encoded by peg.3178.
- 2 H+ + PRPP + Quinolinate → CO2 + PPi + Nicotinate ribonucleotide in the cytosol. Nicotinate-nucleotide:pyrophosphate phosphoribosyltransferase (EC 2.4.2.19), encoded by peg.2789.
- ATP + Nicotinate ribonucleotide ⇌ PPi + Deamido-NAD in the cytosol. ATP:nicotinamide-nucleotide adenylyltransferase (EC 2.7.7.18), encoded by peg.2567.
- ATP + NH3 + Deamido-NAD → NAD + PPi + AMP in the cytosol. Deamino-NAD+:ammonia ligase (AMP-forming) (EC 6.3.1.5, 6.3.5.1), encoded by peg.314.
- O2 + L-Aspartate → H2O2 + H+ + Iminoaspartate in the cytosol. L-aspartate oxidase (EC 1.4.3.16), encoded by peg.2790.
- Glycerone-phosphate + Iminoaspartate → 2 H2O + Phosphate + H+ + Quinolinate in the cytosol. quinolinate synthase (EC 2.5.1.72), encoded by peg.2788.
- ATP + NAD ⇌ NADP + ADP in the cytosol. ATP:NAD+ 2'-phosphotransferase (EC 2.7.1.23), encoded by peg.1162.

Subsystem: NAD and NADP cofactor biosynthesis global